One subsystem of Lactobacillus johnsonii strain 117k (Tjmoutinho/Lactobacillus), a genome-scale metabolic model of Lactobacillus johnsonii: 6 reactions and 9 genes.
The model file names no subsystems; reactions are grouped by the subsystem or pathway that their identifiers have in BiGG, VMH, KEGG or MetaCyc, so a group may be only a fragment of its pathway.

1. (S)-2-Methyl-3-oxopropanoyl-CoA:pyruvate carboxyltransferase, EC 2.1.3.1
   Pyruvate + D-methylmalonyl-CoA <-> Oxaloacetate + Propionyl-CoA  (cytosol)
   Genes: 33959_._333_._peg_._644

2. Malonyl-CoA:pyruvate carboxytransferase, EC 2.1.3.1
   Pyruvate + Malonyl-CoA <-> Acetyl-CoA + Oxaloacetate  (cytosol)
   Genes: 33959_._333_._peg_._644

3. propanoyl-CoA:phosphate propanoyltransferase, EC 2.3.1.-, 2.3.1.222, 2.3.1.8
   Phosphate + Propionyl-CoA <-> CoA + Propionyl phosphate  (cytosol)
   Genes: 33959_._333_._peg_._753

4. ATP:propanoate phosphotransferase, EC 2.7.2.1, 2.7.2.15
   ATP + Propionate <-> ADP + Propionyl phosphate  (cytosol)
   Genes: 33959_._333_._peg_._4 or 33959_._333_._peg_._725

5. 3-oxopropanoate:NADP+ oxidoreductase (CoA-malonylating), EC 1.2.1.-, 1.2.1.18, 1.2.1.75
   NADP + CoA + 3-Oxopropanoate <-> NADPH + H+ + Malonyl-CoA  (cytosol)
   Genes: 33959_._333_._peg_._36

6. 2-Hydroxybutyrate:NAD+ oxidoreductase, EC 1.1.1.27
   NAD + 2-Hydroxybutyrate <-> NADH + H+ + 2-Oxobutyrate  (cytosol)
   Genes: 33959_._333_._peg_._1078 or 33959_._333_._peg_._1287 or 33959_._333_._peg_._359 or 33959_._333_._peg_._703

Genes: 33959_._333_._peg_._644, 33959_._333_._peg_._36, 33959_._333_._peg_._753, 33959_._333_._peg_._4, 33959_._333_._peg_._725, 33959_._333_._peg_._1078, 33959_._333_._peg_._1287, 33959_._333_._peg_._359, 33959_._333_._peg_._703

Subsystem: Propanoate metabolism